Cardiolipin Biosynthesis CL(22:6(4Z,7Z,10Z,13Z,16Z,19Z)/18:2(9Z,12Z)/18:1(9Z)/14:0) (SMP0705912)

Organism: Rattus norvegicus
Category: Metabolite Pathway / Metabolic
Propagated by homology from SMP02436

Summary
Cardiolipin (CL) is an important component of the inner mitochondrial membrane where it constitutes about 20% of the total lipid composition. It is essential for the optimal function of numerous enzymes that are involved in mitochondrial energy metabolism (Wikipedia). Cardiolipin biosynthesis occurs mainly in the mitochondria, but there also exists an alternative synthesis route for CDP-diacylglycerol that takes place in the endoplasmic reticulum. This second route may supplement this pathway. All membrane-localized enzymes are coloured dark green in the image. First, dihydroxyacetone phosphate (or glycerone phosphate) from glycolysis is used by the cytosolic enzyme glycerol-3-phosphate dehydrogenase [NAD(+)] to synthesize sn-glycerol 3-phosphate. Second, the mitochondrial outer membrane enzyme glycerol-3-phosphate acyltransferase esterifies an acyl-group to the sn-1 position of sn-glycerol 3-phosphate to form 1-acyl-sn-glycerol 3-phosphate (lysophosphatidic acid or LPA). Third, the enzyme 1-acyl-sn-glycerol-3-phosphate acyltransferase converts LPA into phosphatidic acid (PA or 1,2-diacyl-sn-glycerol 3-phosphate) by esterifying an acyl-group to the sn-2 position of the glycerol backbone. PA is then transferred to the inner mitochondrial membrane to continue cardiolipin synthesis. Fourth, magnesium-dependent phosphatidate cytidylyltransferase catalyzes the conversion of PA into CDP-diacylglycerol. Fifth, CDP-diacylglycerol--glycerol-3-phosphate 3-phosphatidyltransferase synthesizes phosphatidylglycerophosphate (PGP). Sixth, phosphatidylglycerophosphatase and protein-tyrosine phosphatase dephosphorylates PGP to form phosphatidylglycerol (PG). Last, cardiolipin synthase catalyzes the synthesis of cardiolipin by transferring a phosphatidyl group from a second CDP-diacylglycerol to PG. It requires a divalent metal cation cofactor.

References
PMID 15057822, PMID 22673903, PMID 15489334, PMID 15632090